One subsystem of Path2Models BMID000000140405, a genome-scale metabolic model of Rickettsia bellii (strain RML369-C): 9 reactions and 7 genes.
The model assigns no subsystems; reactions are grouped by the KEGG pathway of their KEGG reaction, so a group may be only a fragment of its pathway. Arrows are two-way because the pipeline did not curate directions.

1. D-Fructose-1,6-bisphosphate 1-phosphohydrolase, EC 3.1.3.11
   H2O + D-fructofuranose 1,6-bisphosphate(4-) ⇌ beta-D-fructofuranose 6-phosphate(2-) + phosphate  (intracellular)
   KEGG R00762, R04780

2. D-mannose-6-phosphate aldose-ketose-isomerase, EC 5.3.1.8
   beta-D-fructofuranose 6-phosphate(2-) ⇌ D-mannopyranose 6-phosphate(2-)  (intracellular)
   Genes: MetaCyc_GJCY_252_MONOMER
   KEGG R00772, R01819

3. D-mannose 6-phosphate 1,6-phosphomutase, EC 5.4.2.8
   alpha-D-mannose 1-phosphate(2-) ⇌ D-mannopyranose 6-phosphate(2-)  (intracellular)
   Genes: RBE_0778 or MetaCyc_GJCY_799_MONOMER
   KEGG R01818

4. D-fructose-1,6-bisphosphate D-glyceraldehyde-3-phosphate-lyase (glycerone-phosphate-forming), EC 4.1.2.13
   D-fructofuranose 1,6-bisphosphate(4-) ⇌ D-glyceraldehyde 3-phosphate + glycerone phosphate  (intracellular)
   KEGG R01068, R01070

5. D-glyceraldehyde-3-phosphate aldose-ketose-isomerase, EC 5.3.1.1
   glycerone phosphate ⇌ D-glyceraldehyde 3-phosphate  (intracellular)
   KEGG R01015

6. GDPmannose:mannan 1,4-beta-D-mannosyltransferase, EC 2.4.1.-
   GDP(2-) + 1,4-beta-D-Mannan ⇌ 1,4-beta-D-Mannan + GDP-alpha-D-mannose  (intracellular)
   Genes: RBE_0706
   KEGG R00890, R06213

7. GTP:alpha-D-mannose-1-phosphate guanylyltransferase, EC 2.7.7.13
   H(+) + GTP + alpha-D-mannose 1-phosphate(2-) ⇌ diphosphate(3-) + GDP-alpha-D-mannose  (intracellular)
   Genes: RBE_0245 or RBE_0246 or MetaCyc_GJCY_251_MONOMER or MetaCyc_GJCY_252_MONOMER
   KEGG R00885

8. R00887, EC 2.4.1.-
   mannan + GDP-alpha-D-mannose ⇌ mannan + GDP(2-)  (intracellular)
   Genes: RBE_0706
   KEGG R00887

9. GDP:D-mannose-1-phosphate guanylyltransferase, EC 2.7.7.22
   H(+) + GDP-alpha-D-mannose + phosphate ⇌ H(+) + GDP(2-) + alpha-D-mannose 1-phosphate(2-)  (intracellular)
   Genes: RBE_0245 or RBE_0246 or MetaCyc_GJCY_251_MONOMER or MetaCyc_GJCY_252_MONOMER
   KEGG R00883

Subsystem: Fructose and mannose metabolism